One subsystem of AGORA 1.03 Lactobacillus crispatus 125-2-CHN, a genome-scale metabolic model of Lactobacillus crispatus 125-2-CHN: 25 reactions and 26 genes.

1. 6-phospho-beta-glucosidase, EC 3.2.1.86
   H2O + Salicin 6-phosphate → 2-(Hydroxymethyl)phenol + D-Glucose 6-phosphate  (cytosol)
   Genes: 575595.3.peg.1056 or 575595.3.peg.1585 or (575595.3.peg.27 and 575595.3.peg.30) or 575595.3.peg.391

2. alpha-D-Glucose 6-phosphate ketol-isomerase, EC 5.1.3.15, 5.3.1.9
   D-Glucose 6-phosphate ⇌ beta-D-glucose 6-phosphate  (cytosol)
   Genes: 575595.3.peg.738

3. beta-D-Glucose 6-phosphate ketol-isomerase, EC 5.3.1.9
   beta-D-glucose 6-phosphate ⇌ D-Fructose 6-phosphate  (cytosol)
   Genes: 575595.3.peg.738

4. Phosphofructokinase, EC 2.7.1.11
   ATP + D-Fructose 6-phosphate → ADP + D-Fructose 1,6-bisphosphate + H+  (cytosol)
   Genes: 575595.3.peg.188

5. Fructose-Bisphosphate Aldolase, EC 4.1.2.13
   D-Fructose 1,6-bisphosphate ⇌ Dihydroxyacetone phosphate + Glyceraldehyde 3-phosphate  (cytosol)
   Genes: 575595.3.peg.985

6. Triose-Phosphate Isomerase, EC 5.3.1.1
   Dihydroxyacetone phosphate ⇌ Glyceraldehyde 3-phosphate  (cytosol)
   Genes: 575595.3.peg.269

7. Glyceraldehyde-3-Phosphate Dehydrogenase, EC 1.2.1.12, 1.2.1.59
   Glyceraldehyde 3-phosphate + NAD+ + phosphate ⇌ 3-Phospho-D-glyceroyl phosphate + H+ + NADH  (cytosol)
   Genes: 575595.3.peg.267

8. Phosphoglycerate Kinase, EC 2.7.2.3
   3-Phospho-D-glycerate + ATP ⇌ 3-Phospho-D-glyceroyl phosphate + ADP  (cytosol)
   Genes: 575595.3.peg.268

9. Glucose-6-Phosphate Isomerase, EC 5.3.1.9
   D-Glucose 6-phosphate ⇌ D-Fructose 6-phosphate  (cytosol)
   Genes: 575595.3.peg.738

10. phosphoglucomutase
   beta D-Glucose 1-phosphate ⇌ beta-D-glucose 6-phosphate  (cytosol)
   Genes: 575595.3.peg.1160

11. Phosphoglucomutase, EC 5.4.2.2, 5.4.2.5, 5.4.2.8
   D-Glucose 1-phosphate ⇌ D-Glucose 6-phosphate  (cytosol)

12. Salicin 6 phosphate glucohydrolase
   H2O + Salicin 6-phosphate → 2-(Hydroxymethyl)phenol + beta-D-glucose 6-phosphate  (cytosol)
   Genes: 575595.3.peg.1056 or 575595.3.peg.1585 or (575595.3.peg.27 and 575595.3.peg.30) or 575595.3.peg.391

13. Arbutin 6-phosphate glucohydrolase, EC 3.2.1.86
   Arbutin 6-phosphate + H2O → D-Glucose 6-phosphate + Hydroquinone  (cytosol)
   Genes: 575595.3.peg.1056 or 575595.3.peg.1585 or (575595.3.peg.27 and 575595.3.peg.30) or 575595.3.peg.391

14. Arbutin 6-phosphate glucohydrolase
   Arbutin 6-phosphate + H2O → beta-D-glucose 6-phosphate + Hydroquinone  (cytosol)
   Genes: 575595.3.peg.1056 or 575595.3.peg.1585 or (575595.3.peg.27 and 575595.3.peg.30) or 575595.3.peg.391

15. alcohol dehydrogenase (ethanol), EC 1.1.1.1, 1.1.1.71
   ethanol + NAD+ ⇌ acetaldehyde + H+ + NADH  (cytosol)
   Genes: (575595.3.peg.1929 and 575595.3.peg.1930) or 575595.3.peg.61 or 575595.3.peg.82

16. 6-phospho-beta-glucosidase
   6-Phospho-beta-D-glucosyl-(1,4)-D-glucose + H2O → D-Glucose 6-phosphate + D-glucose  (cytosol)
   Genes: 575595.3.peg.1056 or 575595.3.peg.1585 or (575595.3.peg.27 and 575595.3.peg.30) or 575595.3.peg.391

17. aldose 1-epimerase (glucose), reversible
   beta D-glucose ⇌ D-glucose  (cytosol)
   Genes: 575595.3.peg.688

18. Hexokinase (D-Glucose:ATP), EC 2.7.1.1, 2.7.1.2
   ATP + D-glucose → ADP + D-Glucose 6-phosphate + H+  (cytosol)

19. Enolase, EC 4.2.1.11
   D-Glycerate 2-phosphate ⇌ H2O + Phosphoenolpyruvate  (cytosol)
   Genes: 575595.3.peg.34

20. Pyruvate Kinase, EC 2.7.1.40
   ADP + H+ + Phosphoenolpyruvate → ATP + pyruvate  (cytosol)
   Genes: 575595.3.peg.189

21. L-Lactate Dehydrogenase, EC 1.1.1.27
   (S)-lactate + NAD+ ⇌ H+ + NADH + pyruvate  (cytosol)
   Genes: 575595.3.peg.140 or 575595.3.peg.1636

22. phosphoenolpyruvate synthase, EC 2.7.9.2
   ATP + H2O + pyruvate → AMP + 2 H+ + Phosphoenolpyruvate + phosphate  (cytosol)
   Genes: 575595.3.peg.878

23. fructose-1-phosphate kinase, EC 2.7.1.56
   ATP + D-Fructose 1-phosphate → ADP + D-Fructose 1,6-bisphosphate + H+  (cytosol)
   Genes: 575595.3.peg.1244 or 575595.3.peg.1902

24. Phosphofructokinase, EC 2.7.1.11, 2.7.1.144, 2.7.1.56
   ATP + D-Tagatose 6-phosphate → ADP + H+ + D-Tagatose 1,6-biphosphate  (cytosol)
   Genes: (575595.3.peg.1244 and 575595.3.peg.1902) or 575595.3.peg.188 or 575595.3.peg.1902

25. Phosphoglycerate Mutase, EC 5.4.2.1, 5.4.2.11, 5.4.2.12
   D-Glycerate 2-phosphate ⇌ 3-Phospho-D-glycerate  (cytosol)
   Genes: 575595.3.peg.1547 or 575595.3.peg.1717

Genes: 575595.3.peg.1056, 575595.3.peg.1585, 575595.3.peg.27, 575595.3.peg.30, 575595.3.peg.391, 575595.3.peg.1929, 575595.3.peg.1930, 575595.3.peg.61, 575595.3.peg.82, 575595.3.peg.34, 575595.3.peg.985, 575595.3.peg.1244, 575595.3.peg.1902, 575595.3.peg.738, 575595.3.peg.688, 575595.3.peg.267, 575595.3.peg.140, 575595.3.peg.1636, 575595.3.peg.188, 575595.3.peg.268, 575595.3.peg.1547, 575595.3.peg.1717, 575595.3.peg.1160, 575595.3.peg.878, 575595.3.peg.189, 575595.3.peg.269

Subsystem: Glycolysis/gluconeogenesis